Riboflavin metabolism in Homo sapiens
Subsystem of HepG2model (SysBioChalmers/EnzymeConstrained_humanModels), a genome-scale metabolic model of Homo sapiens. It holds 5 reactions and 9 genes.

1. HMR_6509, EC 3.6.1.9, 3.6.1.18
   FAD + H2O => AMP + FMN  (cytosol)
   Genes: ENPP3 or ENPP1

2. HMR_6507, EC 3.1.3.2
   FMN + H2O => Pi + riboflavin  (cytosol)
   Genes: ACP5 or ACP1 or PXYLP1 or ACP6

3. HMR_6506, EC 2.7.1.26
   ATP + riboflavin => ADP + FMN  (cytosol)
   Genes: RFK

4. HMR_6508, EC 2.7.7.2
   ATP + FMN => FAD + PPi  (cytosol)
   Genes: FLAD1

5. HMR_6511, EC 1.5.1.30
   FAD + H+ + NADPH => FADH2 + NADP+  (cytosol)
   Genes: BLVRB